One subsystem of AGORA 1.03 Proteus penneri ATCC 35198, a genome-scale metabolic model of Proteus penneri ATCC 35198: 10 reactions and 18 genes.

1. Alanine Racemase, EC 5.1.1.1
   L-alanine <-> D-alanine  (cytosol)
   Genes: g.1703.peg.2969

2. D-alanine--D-alanine ligase (EC 6.3.2.4)
   2 D-alanine + ATP -> ADP + D-Alanyl-D-alanine + H+ + phosphate  (cytosol)
   Genes: unknown gene

3. N-Acetyl-L-Aspartate Amidohydrolase, EC 3.5.1.14, 3.5.1.15
   N-acetyl-L-aspartate(2-) + H2O -> acetate + L-aspartate(1-)  (cytosol)
   Genes: g.1703.peg.2900

4. argininosuccinate synthase, reversible
   L-aspartate(1-) + ATP + L-citrulline <-> AMP + N(omega)-(L-Arginino)succinate + H+ + Diphosphate  (cytosol)
   Genes: g.1703.peg.318 or g.1703.peg.484

5. Argininosuccinate Lyase, EC 4.3.2.1
   N(omega)-(L-Arginino)succinate <-> L-argininium(1+) + Fumarate  (cytosol)
   Genes: g.1703.peg.672 or g.1703.peg.263

6. asparagine synthetase, EC 6.3.1.1, 6.3.5.4
   L-aspartate(1-) + ATP + Ammonium -> AMP + L-asparagine + H+ + Diphosphate  (cytosol)
   Genes: g.1703.peg.181

7. L Aspartate ammonia ligase ADP forming
   L-aspartate(1-) + ATP + Ammonium <-> ADP + L-asparagine + H+ + phosphate  (cytosol)
   Genes: g.1703.peg.1842 or g.1703.peg.1194

8. L-Asparagine Amidohydrolase / Cyanoamino Acid Metabolism / Nitrogen Metabolism Ec:3.5.1.1 Ec:3.5.1.38
   L-asparagine + H2O -> L-aspartate(1-) + Ammonium  (cytosol)
   Genes: g.1703.peg.3829 or g.1703.peg.3740

9. L-aspartase, EC 4.3.1.1
   L-aspartate(1-) -> Fumarate + Ammonium  (cytosol)
   Genes: g.1703.peg.2636

10. Aspartate Transaminase, EC 2.6.1.1
   2-Oxoglutarate + L-aspartate(1-) <-> L-glutamate(1-) + Oxaloacetate  (cytosol)
   Genes: g.1703.peg.3632 or g.1703.peg.914 or g.1703.peg.3061 or g.1703.peg.3757 or g.1703.peg.3608 or g.1703.peg.2313

Genes: g.1703.peg.2969, g.1703.peg.672, g.1703.peg.263, g.1703.peg.318, g.1703.peg.484, g.1703.peg.181, g.1703.peg.1842, g.1703.peg.1194, g.1703.peg.2636, g.1703.peg.3632, g.1703.peg.914, g.1703.peg.3061, g.1703.peg.3757, g.1703.peg.3608, g.1703.peg.2313, g.1703.peg.2900, g.1703.peg.3829, g.1703.peg.3740

Subsystem: Alanine and aspartate metabolism